Alcanivorax-pacificus (paromita98/RECONSTRUCTION-OF-GENOME-SCALE-METABOLIC-MODEL): phospholipid remodeling (phosphatidate, yeast)
Organism: Isoalcanivorax pacificus
42 reactions and 1 gene.

- H2O + Lecithin ⇌ H+ + Carboxylic acid + 2-Lysolecithin in the cytosol. Phosphatidylcholine 2-acylhydrolase (EC 3.1.1.4), no gene assigned. KEGG R01313, R01315; MetaNetX MNXR106918.
- H2O + Plasmenylethanolamine ⇌ H+ + Carboxylic acid + 1-Alkenylglycerophosphoethanolamine in the cytosol. Plasmenylethanolamine 2-acylhydrolase (EC 3.1.1.4), no gene assigned. KEGG R07379; MetaNetX MNXR111036.
- H2O + 1-Radyl-2-acyl-sn-glycero-3-phosphocholine ⇌ H+ + Carboxylic acid + 1-Alkyl-sn-glycero-3-phosphocholine in the cytosol. Plasmanylcholine 2-acylhydrolase (EC 3.1.1.4), no gene assigned. MetaNetX MNXR111044.
- H2O + Plasmenylcholine ⇌ H+ + Carboxylic acid + 1-Alkenylglycerophosphocholine in the cytosol. Plasmenylcholine 2-acylhydrolase (EC 3.1.1.4), no gene assigned. KEGG R03107; MetaNetX MNXR107951.
- H2O + Plasmenylcholine ⇌ H+ + 1-Alkenylglycerophosphocholine + Alkanate in the cytosol. Plasmenylcholine 2-acylhydrolase (EC 3.1.1.4), no gene assigned. KEGG R03107; MetaNetX MNXR107951.
- Acyl-CoA + 2-Acyl-sn-glycerol 3-phosphate → H+ + CoA + 1,2-diacyl-sn-glycerol 3-phosphate in the cytosol. Acyl-CoA:2-acyl-sn-glycerol-3-phosphate O-acyltransferase (EC 2.3.1.51), encoded by NZ_CP004387_1_8417_7716. KEGG R02242; MetaNetX MNXR107401.
- H2O + phosphatidylethanolamine didodecanoyl → H+ + ddca + 1-Acyl-sn-glycero-3-phosphoethanolamine dodecanoyl in the cytosol. Phospholipase A2 (phosphatidylethanolamine, n-C12:0) (periplasm) (EC 3.1.1.4), no gene assigned.
- H2O + phosphatidylethanolamine ditetradecanoyl → H+ + Myristic acid + 1-Acyl-sn-glycero-3-phosphoethanolamine tetradecanoyl in the cytosol. Phospholipase A2 (phosphatidylethanolamine, n-C14:0) (periplasm) (EC 3.1.1.4), no gene assigned.
- H2O + phosphatidylethanolamine ditetradec-7-enoyl → H+ + tetradecenoate + 1-Acyl-sn-glycero-3-phosphoethanolamine tetradec-7-enoyl in the cytosol. Phospholipase A2 (phosphatidylethanolamine, n-C14:1) (periplasm) (EC 3.1.1.4), no gene assigned.
- H2O + phosphatidylethanolamine dihexadecanoyl → H+ + Palmitate + 1-Acyl-sn-glycero-3-phosphoethanolamine hexadecanoyl in the cytosol. Phospholipase A2 (phosphatidylethanolamine, n-C16:0) (periplasm) (EC 3.1.1.4), no gene assigned.
- H2O + phosphatidylethanolamine dihexadec-9enoyl → H+ + hexadecenoate + 1-Acyl-sn-glycero-3-phosphoethanolamine hexadec-9-enoyl in the cytosol. Phospholipase A2 (phosphatidylethanolamine, n-C16:1) (periplasm) (EC 3.1.1.4), no gene assigned.
- H2O + phosphatidylethanolamine dioctadec-11-enoyl → H+ + octadecenoate + L-2-Lysophosphatidylethanolamine in the cytosol. Phospholipase A2 (phosphatidylethanolamine, n-C18:1) (periplasm) (EC 3.1.1.4), no gene assigned.
- H2O + Phosphatidylglycerol didodecanoyl → H+ + ddca + 1-Acyl-sn-glycero-3-phosphoglycerol dodecanoyl in the cytosol. Phospholipase A2 (phosphatidylglycerol, n-C12:0) (periplasm) (EC 3.1.1.4), no gene assigned.
- H2O + Phosphatidylglycerol ditetradecanoyl → H+ + Myristic acid + 1-Acyl-sn-glycero-3-phosphoglycerol tetradecanoyl in the cytosol. Phospholipase A2 (phosphatidylglycerol, n-C14:0) (periplasm) (EC 3.1.1.4), no gene assigned.
- H2O + Phosphatidylglycerol ditetradec-7-enoyl → H+ + tetradecenoate + 1-Acyl-sn-glycero-3-phosphoglycerol tetradec-7-enoyl in the cytosol. Phospholipase A2 (phosphatidylglycerol, n-C14:1) (periplasm) (EC 3.1.1.4), no gene assigned.
- H2O + Phosphatidylglycerol dihexadecanoyl → H+ + Palmitate + 1-Acyl-sn-glycero-3-phosphoglycerol hexadecanoyl in the cytosol. Phospholipase A2 (phosphatidylglycerol, n-C16:0) (periplasm) (EC 3.1.1.4), no gene assigned.
- H2O + Phosphatidylglycerol dihexadec-9-enoyl → H+ + hexadecenoate + 1-Acyl-sn-glycero-3-phosphoglycerol hexadec-9-enoyl in the cytosol. Phospholipase A2 (phosphatidylglycerol, n-C16:1) (periplasm) (EC 3.1.1.4), no gene assigned.
- H2O + Phosphatidylglycerol dioctadecanoyl → H+ + ocdca + 1-Acyl-sn-glycero-3-phosphoglycerol octadecanoyl in the cytosol. Phospholipase A2 (phosphatidylglycerol, n-C18:0) (periplasm) (EC 3.1.1.4), no gene assigned.
- H2O + Phosphatidylglycerol dioctadec-11-enoyl → H+ + octadecenoate + 1-Acyl-sn-glycero-3-phosphoglycerol octadec-11-enoyl in the cytosol. Phospholipase A2 (phosphatidylglycerol, n-C18:1) (periplasm) (EC 3.1.1.4), no gene assigned.
- fa11coa + 1-isoheptadecanoyl-sn-glycerol 3-phosphate → H+ + CoA + 1,2-diisoheptadecanoyl-sn-glycerol 3-phosphate in the cytosol. isoheptadecanoyl-1-acylglycerol-3-phosphate O-acyltransferase (EC 2.3.1.51), encoded by NZ_CP004387_1_8417_7716.
- fa12coa + 1-anteisoheptadecanoyl-sn-glycerol 3-phosphate → H+ + CoA + 1,2-dianteisoheptadecanoyl-sn-glycerol 3-phosphate in the cytosol. anteisoheptadecanoyl-1-acylglycerol-3-phosphate O-acyltransferase (EC 2.3.1.51), encoded by NZ_CP004387_1_8417_7716.
- fa1coa + 1-isotetradecanoyl-sn-glycerol 3-phosphate → H+ + CoA + 1,2-diisotetradecanoyl-sn-glycerol 3-phosphate in the cytosol. isotetradecanoyl-1-acylglycerol-3-phosphate O-acyltransferase (EC 2.3.1.51), encoded by NZ_CP004387_1_8417_7716.
- fa3coa + 1-isopentadecanoyl-sn-glycerol 3-phosphate → H+ + CoA + 1,2-diisopentadecanoyl-sn-glycerol 3-phosphate in the cytosol. isopentadecanoyl-1-acylglycerol-3-phosphate O-acyltransferase (EC 2.3.1.51), encoded by NZ_CP004387_1_8417_7716.
- fa4coa + 1-anteisopentadecanoyl-sn-glycerol 3-phosphate → H+ + CoA + 1,2-dianteisopentadecanoyl-sn-glycerol 3-phosphate in the cytosol. anteisopentadecanoyl-1-acylglycerol-3-phosphate O-acyltransferase (EC 2.3.1.51), encoded by NZ_CP004387_1_8417_7716.
- fa6coa + 1-isohexadecanoyl-sn-glycerol 3-phosphate → H+ + CoA + 1,2-diisohexadecanoyl-sn-glycerol 3-phosphate in the cytosol. isohexadecanoyl-1-acylglycerol-3-phosphate O-acyltransferase (EC 2.3.1.51), encoded by NZ_CP004387_1_8417_7716.
- H+ + Dodecanoyl-ACP + 1-dodecanoyl-sn-glycerol 3-phosphate → ACP + 1,2-didodecanoyl-sn-glycerol 3-phosphate in the cytosol. 1-tetradecanoyl-sn-glycerol 3-phosphate O-acyltransferase (n-C12:0) (EC 2.3.1.51), encoded by NZ_CP004387_1_8417_7716.
- H+ + Myristoyl-ACP + 1-tetradecanoyl-sn-glycerol 3-phosphate ⇌ ACP + 1,2-ditetradecanoyl-sn-glycerol 3-phosphate in the cytosol. 1-tetradecanoyl-sn-glycerol 3-phosphate O-acyltransferase (n-C14:0) (EC 2.3.1.51), encoded by NZ_CP004387_1_8417_7716. MetaNetX MNXR120588.
- H2O + 1,2-ditetradecanoyl-sn-glycerol 3-phosphate → 2 H+ + Myristic acid + 1-tetradecanoyl-sn-glycerol 3-phosphate in the cytosol. Phospholipase A2 (phosphatidate, n-C14:0) (periplasm) (EC 3.1.1.4), no gene assigned.
- H+ + Myristoyl-CoA + 1-tetradecanoyl-sn-glycerol 3-phosphate → CoA + 1,2-ditetradecanoyl-sn-glycerol 3-phosphate in the cytosol. myristoyl-1-acylglycerol-3-phosphate O-acyltransferase (EC 2.3.1.51), encoded by NZ_CP004387_1_8417_7716. MetaNetX MNXR120587.
- H2O + 1,2-didodecanoyl-sn-glycerol 3-phosphate → 2 H+ + ddca + 1-dodecanoyl-sn-glycerol 3-phosphate in the cytosol. Phospholipase A2 (phosphatidate, n-C12:0) (periplasm) (EC 3.1.1.4), no gene assigned.
- Tetradecenoyl-ACP + 1-tetradec-7-enoyl-sn-glycerol 3-phosphate → ACP + 1,2-ditetradec-7-enoyl-sn-glycerol 3-phosphate in the cytosol. 1-tetradec-7-enoyl-sn-glycerol 3-phosphate O-acyltransferase (n-C14:1) (EC 2.3.1.51), encoded by NZ_CP004387_1_8417_7716.
- H2O + 1,2-ditetradec-7-enoyl-sn-glycerol 3-phosphate → H+ + 1-tetradec-7-enoyl-sn-glycerol 3-phosphate + tetradecenoate in the cytosol. Phospholipase A2 (phosphatidate, n-C14:1) (periplasm) (EC 3.1.1.4), no gene assigned.
- Palmitoyl-ACP + 1-hexadecanoyl-sn-glycerol 3-phosphate → ACP + 1,2-dihexadecanoyl-sn-glycerol 3-phosphate in the cytosol. 1-hexadecanoyl-sn-glycerol 3-phosphate O-acyltransferase (n-C16:0) (EC 2.3.1.51), encoded by NZ_CP004387_1_8417_7716.
- H2O + 1,2-dihexadecanoyl-sn-glycerol 3-phosphate → H+ + Palmitate + 1-hexadecanoyl-sn-glycerol 3-phosphate in the cytosol. Phospholipase A2 (phosphatidate, n-C16:0) (periplasm) (EC 3.1.1.4), no gene assigned.
- Palmitoyl-CoA + 1-hexadecanoyl-sn-glycerol 3-phosphate → CoA + 1,2-dihexadecanoyl-sn-glycerol 3-phosphate in the cytosol. palmitoyl-1-acylglycerol-3-phosphate O-acyltransferase (EC 2.3.1.51), encoded by NZ_CP004387_1_8417_7716.
- Hexadecenoyl-ACP + 1-hexadec-9-enoyl-sn-glycerol 3-phosphate → ACP + 1,2-dihexadec-9-enoyl-sn-glycerol 3-phosphate in the cytosol. 1-hexadec-7-enoyl-sn-glycerol 3-phosphate O-acyltransferase (n-C16:1) (EC 2.3.1.51), encoded by NZ_CP004387_1_8417_7716.
- H2O + 1,2-dihexadec-9-enoyl-sn-glycerol 3-phosphate → H+ + 1-hexadec-9-enoyl-sn-glycerol 3-phosphate + hexadecenoate in the cytosol. Phospholipase A2 (phosphatidate, n-C16:1) (periplasm) (EC 3.1.1.4), no gene assigned.
- H+ + Octadecanoyl-ACP + 1-octadecanoyl-sn-glycerol 3-phosphate → ACP + 1,2-dioctadecanoyl-sn-glycerol 3-phosphate in the cytosol. 1-octadecanoyl-sn-glycerol 3-phosphate O-acyltransferase (n-C18:0) (EC 2.3.1.51), encoded by NZ_CP004387_1_8417_7716.
- H2O + 1,2-dioctadecanoyl-sn-glycerol 3-phosphate → 2 H+ + 1-octadecanoyl-sn-glycerol 3-phosphate + ocdca in the cytosol. Phospholipase A2 (phosphatidate, n-C18:0) (periplasm) (EC 3.1.1.4), no gene assigned.
- H+ + strcoa + 1-octadecanoyl-sn-glycerol 3-phosphate → CoA + 1,2-dioctadecanoyl-sn-glycerol 3-phosphate in the cytosol. stearoyl-1-acylglycerol-3-phosphate O-acyltransferase (EC 2.3.1.51), encoded by NZ_CP004387_1_8417_7716.
- Octadecenoyl-ACP + 1-octadec-11-enoyl-sn-glycerol 3-phosphate → ACP + 1,2-dioctadec-11-enoyl-sn-glycerol 3-phosphate in the cytosol. 1-octadec-7-enoyl-sn-glycerol 3-phosphate O-acyltransferase (n-C18:1) (EC 2.3.1.51), encoded by NZ_CP004387_1_8417_7716.
- H2O + 1,2-dioctadec-11-enoyl-sn-glycerol 3-phosphate → H+ + 1-octadec-11-enoyl-sn-glycerol 3-phosphate + octadecenoate in the cytosol. Phospholipase A2 (phosphatidate, n-C18:1) (periplasm) (EC 3.1.1.4), no gene assigned.